One subsystem of Roseibacterium-elongatum (paromita98/RECONSTRUCTION-OF-GENOME-SCALE-METABOLIC-MODEL), a genome-scale metabolic model of Roseicyclus elongatus: 33 reactions and 26 genes.

1. ATP:NAD+ 2'-phosphotransferase, EC 2.7.1.23
   ATP + NAD -> H+ + ADP + NADP  (cytosol)
   Genes: NZ_CP004372_1_3521436_3520855
   KEGG R00104; MetaNetX MNXR101882

2. ATP:NADH 2'-phosphotransferase, EC 2.7.1.86, 2.7.1.96
   ATP + NADH -> H+ + ADP + NADPH  (cytosol)
   KEGG R00105; MetaNetX MNXR106390

3. 2,5-dioxopentanoate:NADP+ 5-oxidoreductase, EC 1.2.1.3, 1.1.1.70
   H2O + NADP + 2,5-Dioxopentanoate <-> 2 H+ + 2-Oxoglutarate + NADPH  (cytosol)
   Genes: NZ_CP004372_1_1262271_1260901 or NZ_CP004372_1_2198519_2197092 or NZ_CP004372_1_3537424_3536006 or NZ_CP004372_1_561584_560139 or NZ_CP004372_1_776110_774680
   KEGG R00264; MetaNetX MNXR106443

4. Acetaldehyde:NAD+ oxidoreductase, EC 1.2.1.3, 1.1.1.70
   H2O + NAD + Acetaldehyde -> 2 H+ + NADH + Acetate  (cytosol)
   Genes: NZ_CP004372_1_1262271_1260901 or NZ_CP004372_1_1632638_1631514 or NZ_CP004372_1_2198519_2197092 or NZ_CP004372_1_3537424_3536006 or NZ_CP004372_1_561584_560139 or NZ_CP004372_1_776110_774680
   KEGG R00710; MetaNetX MNXR95749

5. Acetaldehyde:NADP+ oxidoreductase, EC 1.2.1.5
   H2O + NADP + Acetaldehyde -> 2 H+ + NADPH + Acetate  (cytosol)
   Genes: NZ_CP004372_1_1632638_1631514 or NZ_CP004372_1_2198498_2197077 or NZ_CP004372_1_3537403_3535997 or NZ_CP004372_1_561563_560139 or NZ_CP004372_1_776122_774692
   KEGG R00711; MetaNetX MNXR95750

6. 3-aminopropanal:NAD+ oxidoreductase, EC 1.2.1.3, 1.1.1.70
   2 H+ + NADH + beta-Alanine <-> H2O + NAD + 3-Aminopropanal  (cytosol)
   Genes: NZ_CP004372_1_1262271_1260901 or NZ_CP004372_1_1632638_1631514 or NZ_CP004372_1_2198519_2197092 or NZ_CP004372_1_3537424_3536006 or NZ_CP004372_1_561584_560139 or NZ_CP004372_1_776110_774680
   KEGG R00904; MetaNetX MNXR95748

7. D-Glyceraldehyde:NAD+ oxidoreductase, EC 1.2.1.3, 1.1.1.70
   H2O + NAD + D-Glyceraldehyde -> 2 H+ + NADH + Glycerate  (cytosol)
   Genes: NZ_CP004372_1_1262271_1260901 or NZ_CP004372_1_2198519_2197092 or NZ_CP004372_1_3537424_3536006 or NZ_CP004372_1_561584_560139 or NZ_CP004372_1_776110_774680
   KEGG R01752; MetaNetX MNXR100310

8. 4-Aminobutyraldehyde:NAD+ oxidoreductase, EC 1.2.1.3, 1.1.1.70
   H2O + NADP + 4-Aminobutanal -> 2 H+ + NADPH + GABA  (cytosol)
   Genes: NZ_CP004372_1_1262271_1260901 or NZ_CP004372_1_2198519_2197092 or NZ_CP004372_1_3537424_3536006 or NZ_CP004372_1_561584_560139 or NZ_CP004372_1_776110_774680
   KEGG R01986; MetaNetX MNXR94991

9. 4-aminobutanal:NAD+ 1-oxidoreductase, EC 1.2.1.3, 1.1.1.70
   H2O + NAD + 4-Aminobutanal -> 2 H+ + NADH + GABA  (cytosol)
   Genes: NZ_CP004372_1_1262271_1260901 or NZ_CP004372_1_2198519_2197092 or NZ_CP004372_1_3537424_3536006 or NZ_CP004372_1_561584_560139 or NZ_CP004372_1_776110_774680
   KEGG R02549; MetaNetX MNXR95191

10. Indole-3-acetaldehyde:NAD+ oxidoreductase, EC 1.2.1.3, 1.1.1.70
   H2O + NAD + Indoleacetaldehyde <-> 2 H+ + NADH + Indoleacetate  (cytosol)
   Genes: NZ_CP004372_1_1262271_1260901 or NZ_CP004372_1_2198519_2197092 or NZ_CP004372_1_3537424_3536006 or NZ_CP004372_1_561584_560139 or NZ_CP004372_1_776110_774680
   KEGG R02678; MetaNetX MNXR95744

11. 2-Propyn-1-al:NAD+ oxidoreductase, EC 1.2.1.3, 1.1.1.70
   H2O + NAD + 2-Propyn-1-al <-> 2 H+ + NADH + Propynoate  (cytosol)
   Genes: NZ_CP004372_1_1262271_1260901 or NZ_CP004372_1_2198519_2197092 or NZ_CP004372_1_3537424_3536006 or NZ_CP004372_1_561584_560139 or NZ_CP004372_1_776110_774680
   KEGG R02940; MetaNetX MNXR107839

12. D-Glucuronolactone:NAD+ oxidoreductase, EC 1.2.1.3, 1.1.1.70
   2 H2O + NAD + Glucurone -> 3 H+ + NADH + D-Glucarate  (cytosol)
   Genes: NZ_CP004372_1_1262271_1260901 or NZ_CP004372_1_2198519_2197092 or NZ_CP004372_1_3537424_3536006 or NZ_CP004372_1_561584_560139 or NZ_CP004372_1_776110_774680
   KEGG R02957; MetaNetX MNXR95753

13. 4-Trimethylammoniobutanal:NAD+ 1-oxidoreductase, EC 1.2.1.47
   H2O + NAD + 4-Trimethylammoniobutanal <-> 2 H+ + NADH + gamma-butyrobetaine  (cytosol)
   Genes: NZ_CP004372_1_1262271_1260901 or NZ_CP004372_1_1632611_1631493 or NZ_CP004372_1_2198498_2197077 or NZ_CP004372_1_3537403_3535997 or NZ_CP004372_1_561584_560139 or NZ_CP004372_1_776110_774680
   KEGG R03283; MetaNetX MNXR108074

14. 3,4-Dihydroxyphenylacetaldehyde:NAD+ oxidoreductase, EC 1.2.1.3, 1.1.1.70
   H2O + NAD + Protocatechuatealdehyde <-> 2 H+ + NADH + Homoprotocatechuate  (cytosol)
   Genes: NZ_CP004372_1_1262271_1260901 or NZ_CP004372_1_1632638_1631514 or NZ_CP004372_1_2198519_2197092 or NZ_CP004372_1_3537424_3536006 or NZ_CP004372_1_561590_560148 or NZ_CP004372_1_776110_774680
   KEGG R03300; MetaNetX MNXR94831

15. (S)-Methylmalonate semialdehyde:NAD+ oxidoreductase, EC 1.2.1.3, 1.1.1.70
   H2O + NAD + 3-Oxo-2-methylpropanoate <-> 2 H+ + NADH + Methylmalonate  (cytosol)
   Genes: NZ_CP004372_1_1262271_1260901 or NZ_CP004372_1_2198519_2197092 or NZ_CP004372_1_3537424_3536006 or NZ_CP004372_1_561584_560139 or NZ_CP004372_1_776110_774680

16. Imidazole acetaldehyde:NAD+ oxidoreductase, EC 1.2.1.3, 1.1.1.70
   H2O + NAD + Imidazole acetaldehyde <-> 2 H+ + NADH + 4-Imidazoleacetate  (cytosol)
   Genes: NZ_CP004372_1_1262271_1260901 or NZ_CP004372_1_2198519_2197092 or NZ_CP004372_1_3537424_3536006 or NZ_CP004372_1_561584_560139 or NZ_CP004372_1_776110_774680
   KEGG R04065; MetaNetX MNXR95745

17. 3alpha,7alpha-Dihydroxy-5beta-cholestan-26-al:NAD+ oxidoreductase, EC 1.2.1.3, 1.1.1.70
   H2O + NAD + 3alpha,7alpha-Dihydroxy-5beta-cholestan-26-al <-> 2 H+ + NADH + 3alpha,7alpha-Dihydroxy-5beta-cholestanate  (cytosol)
   Genes: NZ_CP004372_1_1262271_1260901 or NZ_CP004372_1_2198519_2197092 or NZ_CP004372_1_3537424_3536006 or NZ_CP004372_1_561584_560139 or NZ_CP004372_1_776110_774680
   KEGG R04506; MetaNetX MNXR108934

18. 3,4-Dihydroxymandelaldehyde:NAD+ oxidoreductase, EC 1.2.1.3, 1.1.1.70
   H2O + NAD + 3,4-Dihydroxymandelaldehyde <-> 2 H+ + NADH + Dihydroxymandelic acid  (cytosol)
   Genes: NZ_CP004372_1_1262271_1260901 or NZ_CP004372_1_1632638_1631514 or NZ_CP004372_1_2198519_2197092 or NZ_CP004372_1_3537424_3536006 or NZ_CP004372_1_561584_560139 or NZ_CP004372_1_776110_774680
   KEGG R04882; MetaNetX MNXR109188

19. 3-Methoxy-4-hydroxyphenylglycolaldehyde:NAD+ oxidoreductase, EC 1.2.1.3, 1.1.1.70
   H2O + NAD + 3-Methoxy-4-hydroxyphenylglycolaldehyde <-> 2 H+ + NADH + Vanillylmandelic acid  (cytosol)
   Genes: NZ_CP004372_1_1262271_1260901 or NZ_CP004372_1_1632638_1631514 or NZ_CP004372_1_2198519_2197092 or NZ_CP004372_1_3537424_3536006 or NZ_CP004372_1_561584_560139 or NZ_CP004372_1_776110_774680
   KEGG R04891; MetaNetX MNXR109196

20. 5-Hydroxyindoleacetaldehyde:NAD+ oxidoreductase, EC 1.2.1.3, 1.1.1.70
   H2O + NAD + 5-Hydroxyindoleacetaldehyde <-> 2 H+ + NADH + 5-Hydroxyindoleacetate  (cytosol)
   Genes: NZ_CP004372_1_1262271_1260901 or NZ_CP004372_1_2198519_2197092 or NZ_CP004372_1_3537424_3536006 or NZ_CP004372_1_561584_560139 or NZ_CP004372_1_776110_774680
   KEGG R04903; MetaNetX MNXR109205

21. N4-Acetylaminobutanal:NAD+ oxidoreductase, EC 1.2.1.3, 1.1.1.70
   H2O + NAD + N4-Acetylaminobutanal <-> 2 H+ + NADH + 4-Acetamidobutanoate  (cytosol)
   Genes: NZ_CP004372_1_1262271_1260901 or NZ_CP004372_1_2198519_2197092 or NZ_CP004372_1_3537424_3536006 or NZ_CP004372_1_561584_560139 or NZ_CP004372_1_776110_774680
   KEGG R05050; MetaNetX MNXR101805

22. 6-Oxohexanoate:NADP oxidoreductase, EC 1.2.1.63
   H2O + NADP + 6-Oxohexanoate <-> 2 H+ + NADPH + Adipate  (cytosol)
   Genes: NZ_CP004372_1_2198519_2197092 or NZ_CP004372_1_561563_560139 or NZ_CP004372_1_776110_774680
   KEGG R05099; MetaNetX MNXR109317

23. Chloroacetaldehyde:NAD+ oxidoreductase, EC 1.2.1.3, 1.1.1.70
   H2O + NAD + 2-Chloroethanal <-> 2 H+ + NADH + Chloroacetic acid  (cytosol)
   Genes: NZ_CP004372_1_1262271_1260901 or NZ_CP004372_1_2198519_2197092 or NZ_CP004372_1_3537424_3536006 or NZ_CP004372_1_561584_560139 or NZ_CP004372_1_776110_774680
   KEGG R05286; MetaNetX MNXR109457

24. Aldehyde:NAD+ oxidoreductase, EC 1.2.1.3, 1.1.1.70
   H2O + NAD + Perillaldehyde <-> 2 H+ + NADH + Perillic acid  (cytosol)
   Genes: NZ_CP004372_1_1262271_1260901 or NZ_CP004372_1_2198519_2197092 or NZ_CP004372_1_3537424_3536006 or NZ_CP004372_1_561584_560139 or NZ_CP004372_1_776110_774680
   KEGG R06366; MetaNetX MNXR110183

25. NADH:ubiquinone oxidoreductase, EC 1.6.5.9
   H+ + NADH + Q -> NAD + QH2  (cytosol)
   Genes: (NZ_CP004372_1_12114_10744 or NZ_CP004372_1_155573_154428) and (NZ_CP004372_1_13895_12363 or NZ_CP004372_1_158082_155971) and NZ_CP004372_1_15387_14893 and (NZ_CP004372_1_161037_160063 or NZ_CP004372_1_16289_15435) and (NZ_CP004372_1_166717_165530 or NZ_CP004372_1_20268_19015 or NZ_CP004372_1_3099076_3097862) and NZ_CP004372_1_18958_16421 and NZ_CP004372_1_22483_20753 and NZ_CP004372_1_23067_22528

26. 1-octanal dehydrogenase (NAD+), EC 1.2.1.3, 1.1.1.70
   H2O + NAD + octanal <-> 2 H+ + NADH + octanoate  (cytosol)
   Genes: NZ_CP004372_1_1262271_1260901 or NZ_CP004372_1_2198519_2197092 or NZ_CP004372_1_3537424_3536006 or NZ_CP004372_1_561584_560139 or NZ_CP004372_1_776110_774680
   MetaNetX MNXR95760

27. fatty aldehyde dehydrogenase, EC 1.2.1.3, 1.1.1.70
   H2O + NAD + 1-Octanal <-> 2 H+ + NADH + octanoate  (cytosol)
   Genes: NZ_CP004372_1_1262271_1260901 or NZ_CP004372_1_2198519_2197092 or NZ_CP004372_1_3537424_3536006 or NZ_CP004372_1_561584_560139 or NZ_CP004372_1_776110_774680

28. NAD kinase (GTP), EC 2.7.1.23
   NAD + GTP -> H+ + NADP + GDP  (cytosol)
   Genes: NZ_CP004372_1_3521436_3520855

29. NAD kinase (dATP), EC 2.7.1.23
   NAD + dATP -> H+ + NADP + dADP  (cytosol)
   Genes: NZ_CP004372_1_3521436_3520855

30. NAD kinase (dGTP), EC 2.7.1.23
   NAD + dGTP -> H+ + NADP + dGDP  (cytosol)
   Genes: NZ_CP004372_1_3521436_3520855

31. NAD kinase (dCTP), EC 2.7.1.23
   NAD + dCTP -> H+ + NADP + dCDP  (cytosol)
   Genes: NZ_CP004372_1_3521436_3520855

32. NAD kinase (dTTP), EC 2.7.1.23
   NAD + TTP -> H+ + NADP + dTDP  (cytosol)
   Genes: NZ_CP004372_1_3521436_3520855

33. 3-Butyn-1-al:NAD+ oxidoreductase, EC 1.2.1.3, 1.1.1.70
   H2O + NAD + 3-Butyn-1-al <-> 2 H+ + NADH + 3-Butynoate  (cytosol)
   Genes: NZ_CP004372_1_1262271_1260901 or NZ_CP004372_1_2198519_2197092 or NZ_CP004372_1_3537424_3536006 or NZ_CP004372_1_561584_560139 or NZ_CP004372_1_776110_774680

Subsystem: mitochondrial NADPH production (yeast)